D-Arginine and D-ornithine metabolism in an organism or community that the file does not name
Subsystem of model_Cauris2020 (icakin/Candidas), a genome-scale metabolic model of an organism or community that the file does not name. It holds 4 reactions and 4 genes.

reaction | equation | compartment | EC | gene rule | PMID
R02923__pero: D-Arginine + H2O + Oxygen <=> 5-Guanidino-2-oxopentanoate + Ammonia + Hydrogen peroxide | C00007_Oxygen + C00792_D-Arginine + C00001 ⇌ C03771_5-Guanidino-2-oxopentanoate + C00014_Ammonia + C00027_Hydrogen peroxide | peroxisome | 1.4.3.3 | XP_085450834.1 or XP_085451249.1 or XP_085451636.1 or XP_085452238.1 | -
R02457__pero: D-Ornithine + H2O + Oxygen <=> 5-Amino-2-oxopentanoic acid + Ammonia + Hydrogen peroxide | C00007_Oxygen + C00001 + C00515_D-Ornithine ⇌ C00014_Ammonia + C01110_5-Amino-2-oxopentanoic acid + C00027_Hydrogen peroxide | peroxisome | 1.4.3.3 | XP_085450834.1 or XP_085451249.1 or XP_085451636.1 or XP_085452238.1 | -
R02457__cyto: D-Ornithine + H2O + Oxygen <=> 5-Amino-2-oxopentanoic acid + Ammonia + Hydrogen peroxide | C00007_Oxygen + C00515_D-Ornithine + C00001 ⇌ C00014_Ammonia + C00027_Hydrogen peroxide + C01110_5-Amino-2-oxopentanoic acid | cytoplasmic | 1.4.3.3 | XP_085450834.1 or XP_085451249.1 or XP_085451636.1 or XP_085452238.1 | -
R02923__cyto: D-Arginine + H2O + Oxygen <=> 5-Guanidino-2-oxopentanoate + Ammonia + Hydrogen peroxide | C00007_Oxygen + C00792_D-Arginine + C00001 ⇌ C00014_Ammonia + C00027_Hydrogen peroxide + C03771_5-Guanidino-2-oxopentanoate | cytoplasmic | 1.4.3.3 | XP_085450834.1 or XP_085451249.1 or XP_085451636.1 or XP_085452238.1 | -

Genes: XP_085450834.1, XP_085451249.1, XP_085451636.1, XP_085452238.1